Pyrimidine catabolism in Parabacteroides sp ASF519
Subsystem of AGORA2 Parabacteroides sp ASF519, a genome-scale metabolic model of Parabacteroides sp ASF519, version 2.01. It holds 5 reactions and 4 genes.
Reactions are grouped by the subsystem they have in other AGORA2 strains.

reaction | equation | compartment | EC | gene rule | PMID
CYTD: Cytidine Deaminase | Cytidine + H2O + H+ → Ammonium + Uridine | cytoplasm | 3.5.4.5 | C825_RS03825 | -
DCMPDA: DCMP Deaminase | dCMP + H2O + H+ ⇌ dUMP + Ammonium | cytoplasm | 3.5.4.12 | C825_RS04255 | -
NTD1: 5-Nucleotidase (dUMP) | dUMP + H2O → Deoxyuridine + phosphate | cytoplasm | 3.1.3.5, 3.1.3.89 | C825_RS06690 | -
DCYTD: Deoxycytidine Deaminase | Deoxycytidine + H2O + H+ → Deoxyuridine + Ammonium | cytoplasm | 3.5.4.5 | C825_RS03825 | -
DUTPDP: DUTP Diphosphatase | dUTP + H2O → dUMP + H+ + Diphosphate | cytoplasm | 3.6.1.-, 3.6.1.23, 3.6.1.9 | C825_RS08145 | -